A KEGG organism pathway
Organism: Neisseria elongata (Prokaryotes > Bacteria > Betaproteobacteria > Neisseria)
Derived from the reference map by orthology, which does not show that the pathway is active here.

Reaction sequence 1 (genes listed for only part of it):
1) Sulfate => Adenylyl sulfate. ATP + Sulfate <=> Diphosphate + Adenylyl sulfate (R00529, EC 2.7.7.4). Catalysed by sulfate adenylyltransferase subunit 1: NELON_09580; sulfate adenylyltransferase subunit 2: NELON_05030.
2) Adenylyl sulfate => 3'-Phosphoadenylyl sulfate. Reaction R00509. No gene is listed for this step.
3) 3'-Phosphoadenylyl sulfate => Sulfite. Thioredoxin + 3'-Phosphoadenylyl sulfate <=> Thioredoxin disulfide + Sulfite + Adenosine 3',5'-bisphosphate (R02021, EC 1.8.4.8). Catalysed by phosphoadenosine phosphosulfate reductase: NELON_03865.
4) Sulfite => Hydrogen sulfide. Hydrogen sulfide + 3 NADP+ + 3 H2O <=> Sulfite + 3 NADPH + 3 H+ (R00858, EC 1.8.1.2). Catalysed by sulfite reductase (NADPH) flavoprotein alpha-component: cysJ (NELON_04895); sulfite reductase (NADPH) hemoprotein beta-component: NELON_07825.

Further reactions:
- Hydrogen sulfide => L-Cysteine. O-Acetyl-L-serine + Hydrogen sulfide <=> L-Cysteine + Acetate (R00897, EC 2.5.1.47). Catalysed by cysteine synthase: NELON_09465.

This pathway is Sulfur cycle - Neisseria elongata.
KEGG pathway nel01320
Class: Pathway map

Sulfur is one of the six most common chemical elements CHNOPS that constitute living organisms. This map shows a biogeochemical cycle of sulfur compounds and how different microorganisms are responsible for chemical transformations under different environments including atmospheric, hydrospheric and lithospheric environments. Details of chemical reactions and responsible enzymes are shown in map00920 for Sulfur metabolism. Here chemical transformations are represented by KEGG modules, including sulfur reduction from elemental sulfur to hydrogen sulfide by sulfur-reducing bacteria and archaea, sulfide oxidation from hydrogen sulfide to elemental sulfur by sulfur-oxidizing phototrophs, sulfur oxidataion from thiosulfate to sulfate by sulfur-oxidizing chemotrophs, dissimilatory sulfate reduction by sulfate-reducing bacteria and archaea, and assimilatory sulfate reduction by both prokaryotes and eukaryotes excluding animals.

Modules complete in this genome:
- Cysteine biosynthesis, serine => cysteine (M00021)
